AGORA2 Mycobacterium avium subsp avium ATCC 25291: Respiration
Organism: Mycobacterium avium subsp avium ATCC 25291
27 reactions and 53 genes.
Reactions are grouped by the subsystem they have in other AGORA2 strains.

reaction | equation | compartment | EC | gene rule | PMID
ATPS4: ATP synthase (four protons for one ATP) | ADP [cytoplasm] + 4 proton [extracellular] + hydrogenphosphate [cytoplasm] → ATP [cytoplasm] + Water [cytoplasm] + 3 proton [cytoplasm] | several | 3.6.3.14 | 553481.3.peg.1299 and 553481.3.peg.1300 and 553481.3.peg.1301 and 553481.3.peg.1302 and 553481.3.peg.1303 and 553481.3.peg.1304 and 553481.3.peg.1305 and 553481.3.peg.1306 | -
CYO1b: cytochrome-c oxidase (2 protons) | 2 Ferrocytochrome C + 2 proton + 0.5 O2 → 2 Ferricytochrome c + Water | cytoplasm | 1.9.3.1 | g.2261.peg.1112 or g.2261.peg.2971 or g.2261.peg.1884 or g.2261.peg.4312 | -
CYOO3: cytochrome-c oxidase (H+/e- = 2) | 2 Ferrocytochrome C [cytoplasm] + 6 proton [cytoplasm] + 0.5 O2 [cytoplasm] → 2 Ferricytochrome c [cytoplasm] + Water [cytoplasm] + 4 proton [extracellular] | several | 1.9.3.1 | unknown gene and (g.2261.peg.1884 or g.2261.peg.4312) and g.2261.peg.1112 and g.2261.peg.2971 | -
CYTBD: cytochrome oxidase bd (ubiquinol-8: 2 protons) | 2 proton [cytoplasm] + 0.5 O2 [cytoplasm] + Ubiquinol-8 [cytoplasm] → Water [cytoplasm] + 2 proton [extracellular] + Ubiquinone-8 [cytoplasm] | several | 1.10.3.14 | 553481.3.peg.1938 and 553481.3.peg.1939 and 553481.3.peg.1940 | -
FDH2: formate dehydrogenase (quinone-8: 2 protons) | Formate [cytoplasm] + 3 proton [cytoplasm] + Ubiquinone-8 [cytoplasm] → Carbon dioxide [cytoplasm] + 2 proton [extracellular] + Ubiquinol-8 [cytoplasm] | several | 1.1.5.6 | g.2261.peg.3318 and g.2261.peg.3710 and unknown genes | -
FDMO: FMNH2-dependent monooxygenase | Reduced FMN + Isethionic acid + O2 → FMN + glycolaldehyde + Water + proton + Sulfite | cytoplasm | 1.14.14.5 | g.2261.peg.3070 or g.2261.peg.2084 | -
FDMO2: FMNH2-dependent monooxygenase (methanesulfonate) | Reduced FMN + methanesulfonate + O2 → formaldehyde + FMN + Water + proton + Sulfite | cytoplasm | 1.14.14.34, 1.14.14.5, 1.14.14. | g.2261.peg.2084 or g.2261.peg.3070 | -
FDMO3: FMNH2-dependent monooxygenase (ethanesulfonate) | ethanesulfonate + Reduced FMN + O2 → Acetaldehyde + FMN + Water + proton + Sulfite | cytoplasm | - | g.2261.peg.3070 or g.2261.peg.2084 | -
FDMO4: FMNH2-dependent monooxygenase (butanesulfonate) | butanesulfonate + Reduced FMN + O2 → Butanal + FMN + Water + proton + Sulfite | cytoplasm | 1.14.14.5 | g.2261.peg.3070 or g.2261.peg.2084 | -
FDMO5: FMN-dependent monooxygenase (hexanesulfonate) | Reduced FMN + hexanesulfonate + O2 → FMN + Water + proton + hexanal + Sulfite | cytoplasm | - | g.2261.peg.2084 or g.2261.peg.3070 | -
FDMO6: FMNH2-dependent monooxygenase (sulfoacetate) | Reduced FMN + O2 + sulfoacetate → FMN + glyoxylate + Water + proton + Sulfite | cytoplasm | - | g.2261.peg.3070 or g.2261.peg.2084 | -
FE2DH: Fe2 NAD oxidoreductase | 2 Fe2+ + proton + Nicotinamide adenine dinucleotide ⇌ 2 Fe3+ + Nicotinamide adenine dinucleotide - reduced | cytoplasm | - | g.2261.peg.3378 or g.2261.peg.3561 | -
FLVRx: flavin reductase (NAD) | proton + Nicotinamide adenine dinucleotide - reduced + Riboflavin → Nicotinamide adenine dinucleotide + Reduced riboflavin | cytoplasm | 1.5.1.36, 1.5.1.41 | g.2261.peg.3594 | -
FRDOr: ferredoxin oxidoreductase | Reduced ferredoxin + Nicotinamide adenine dinucleotide phosphate ⇌ Oxidized ferredoxin + proton + Nicotinamide adenine dinucleotide phosphate - reduced | cytoplasm | 1.18.1.2 | g.2261.peg.2193 or g.2261.peg.4317 | -
HYD1: hydrogenase (ubiquinone-8: 2 protons) | Hydrogen [cytoplasm] + 2 proton [cytoplasm] + Ubiquinone-8 [cytoplasm] → 2 proton [extracellular] + Ubiquinol-8 [cytoplasm] | several | 1.12.99.6 | unknown genes and g.2261.peg.1284 and unknown genes | -
NADH5: NADH dehydrogenase (ubiquinone-8 ) | proton + Nicotinamide adenine dinucleotide - reduced + Ubiquinone-8 → Nicotinamide adenine dinucleotide + Ubiquinol-8 | cytoplasm | 1.6.5.3 | g.2261.peg.1092 or g.2261.peg.2420 or g.2261.peg.4124 or g.2261.peg.3569 | -
NADH6: NADH dehydrogenase (ubiquinone-8 & 3.5 protons) | 4.5 proton [cytoplasm] + Nicotinamide adenine dinucleotide - reduced [cytoplasm] + Ubiquinone-8 [cytoplasm] → 3.5 proton [extracellular] + Nicotinamide adenine dinucleotide [cytoplasm] + Ubiquinol-8 [cytoplasm] | several | 1.6.5.3 | (g.2261.peg.4322 and unknown gene) or (g.2261.peg.2234 and g.2261.peg.2026 and g.2261.peg.2100 and g.2261.peg.2803 and g.2261.peg.2258 and g.2261.peg.2831 and g.2261.peg.2506 and g.2261.peg.2424 and g.2261.peg.2421 and g.2261.peg.2512 and g.2261.peg.2630 and g.2261.peg.2192 and g.2261.peg.2899 and g.2261.peg.2251) | -
NADH8: NADH dehydrogenase (demethylmenaquinone-8 & 2.8 protons) | 2-Demethylmenaquinone 8 [cytoplasm] + 3.8 proton [cytoplasm] + Nicotinamide adenine dinucleotide - reduced [cytoplasm] → 2-Demethylmenaquinol 8 [cytoplasm] + 2.8 proton [extracellular] + Nicotinamide adenine dinucleotide [cytoplasm] | several | 1.6.5.3 | g.2261.peg.4322 and unknown gene | -
NADH9: NADH dehydrogenase (demethylmenaquinone-8 & 0 protons) | 2-Demethylmenaquinone 8 + proton + Nicotinamide adenine dinucleotide - reduced → 2-Demethylmenaquinol 8 + Nicotinamide adenine dinucleotide | cytoplasm | 1.6.5.3 | g.2261.peg.1092 or g.2261.peg.2420 or g.2261.peg.4124 or g.2261.peg.3569 | -
NO3R1: Nitrate reductase (Ubiquinol-8) | 2 proton [cytoplasm] + Nitrate [cytoplasm] + Ubiquinol-8 [cytoplasm] → Water [cytoplasm] + 2 proton [extracellular] + Nitrite [cytoplasm] + Ubiquinone-8 [cytoplasm] | several | 1.7.99.4 | 553481.3.peg.1131 and 553481.3.peg.1132 and 553481.3.peg.1133 and 553481.3.peg.1134 | -
NTRIR2x: nitrite Reductase (NADH) | 5 proton + 3 Nicotinamide adenine dinucleotide - reduced + Nitrite → 2 Water + 3 Nicotinamide adenine dinucleotide + Ammonium | cytoplasm | 1.7.1.15 | 553481.3.peg.4300 and 553481.3.peg.4301 | -
NTRIR2y: Nitrite reductase (NADP) | 5 proton + 3 Nicotinamide adenine dinucleotide phosphate - reduced + Nitrite → 2 Water + 3 Nicotinamide adenine dinucleotide phosphate + Ammonium | cytoplasm | 1.7.1.4 | 553481.3.peg.4300 and 553481.3.peg.4301 | -
CYOmq: Cytochrome oxidase, proton pump (Menaquinol) | 4 proton [cytoplasm] + Menaquinol 8 [cytoplasm] + 0.5 O2 [cytoplasm] → Water [cytoplasm] + 4 proton [extracellular] + Menaquinone 8 [cytoplasm] | several | 1.10.3.12 | 553481.3.peg.1933 and 553481.3.peg.1941 and 553481.3.peg.3298 | -
NADH10: NADH dehydrogenase (menaquinone-8 & 0 protons) | proton + Menaquinone 8 + Nicotinamide adenine dinucleotide - reduced → Menaquinol 8 + Nicotinamide adenine dinucleotide | cytoplasm | 1.6.5.3 | g.2261.peg.2420 or g.2261.peg.4124 or g.2261.peg.3569 or g.2261.peg.1092 | -
CYTBD2: cytochrome oxidase bd (menaquinol-8: 2 protons) | 2 proton [cytoplasm] + Menaquinol 8 [cytoplasm] + 0.5 O2 [cytoplasm] → Water [cytoplasm] + 2 proton [extracellular] + Menaquinone 8 [cytoplasm] | several | 1.10.3.12 | 553481.3.peg.1938 and 553481.3.peg.1939 and 553481.3.peg.1940 | -
NADH7: NADH dehydrogenase (menaquinone-8 & 2 protons) | 3 proton [cytoplasm] + Menaquinone 8 [cytoplasm] + Nicotinamide adenine dinucleotide - reduced [cytoplasm] → 2 proton [extracellular] + Menaquinol 8 [cytoplasm] + Nicotinamide adenine dinucleotide [cytoplasm] | several | 1.6.5.3 | g.2261.peg.4322 and unknown gene | -
NO3R2: Nitrate reductase (Menaquinol-8) | 2 proton [cytoplasm] + Menaquinol 8 [cytoplasm] + Nitrate [cytoplasm] → Water [cytoplasm] + 2 proton [extracellular] + Menaquinone 8 [cytoplasm] + Nitrite [cytoplasm] | several | 1.7.99.4 | 553481.3.peg.1131 and 553481.3.peg.1132 and 553481.3.peg.1133 and 553481.3.peg.1134 | -